A KEGG organism pathway
Organism: Pseudonocardia sp. AL041005-10 (Prokaryotes > Bacteria > Actinomycetota > Pseudonocardia)
The steps and any description are KEGG's general ones. This genome's genes are matched to them by orthology.

Reactions:
  Urea => CO2. Urea + H2O <=> CO2 + 2 Ammonia (R00131, EC 3.5.1.5). Catalysed by urease subunit alpha: ureC (WY02_01165); urease subunit beta: WY02_01170; urease subunit gamma: WY02_01175.
  Urea => Urea-1-carboxylate. ATP + Urea + HCO3- <=> ADP + Orthophosphate + Urea-1-carboxylate (R00774, EC 6.3.4.6). Catalysed by urea/guanidine carboxylase: WY02_02180.
  Urea => HCO3-. Urea + 2 H2O <=> HCO3- + 2 Ammonia (R13420, EC 3.5.1.5). Catalysed by urease subunit alpha: ureC; urease subunit beta: WY02_01170; urease subunit gamma: WY02_01175.
  1-Carboxybiuret => Urea-1,3-dicarboxylate. 1-Carboxybiuret + H2O <=> Urea-1,3-dicarboxylate + Ammonia (R12333, EC 3.5.1.131). Catalysed by 1-carboxybiuret hydrolase: WY02_17970.
  ATP + Guanidine + HCO3- <=> ADP + Orthophosphate + Carboxyguanidine (R13626, EC 6.3.4.26). Catalysed by urea/guanidine carboxylase: WY02_02180.

This pathway is Atrazine degradation - Pseudonocardia sp. AL041005-10.
KEGG pathway psea00791
Class: Metabolism > Xenobiotics biodegradation and metabolism
